A KEGG organism pathway
Organism: Methanoculleus chikugoensis (Prokaryotes > Archaea > Methanobacteriota > Methanoculleus)
The steps and any description are KEGG's general ones. This genome's genes are matched to them by orthology.
Only part of this genome's gene assignments is listed here.

## Reactions
  2-Hydroxymuconate <=> gamma-Oxalocrotonate (R03966, EC 5.3.2.6). Catalysed by 4-oxalocrotonate tautomerase: MchiMG62_24980.
  2-Hydroxy-5-methyl-cis,cis-muconate <=> 2-Oxo-5-methyl-cis-muconate (R05389, EC 5.3.2.6). Catalysed by 4-oxalocrotonate tautomerase: MchiMG62_24980.
  Phenol => 4-Hydroxybenzoate. 4-Hydroxybenzoate <=> Phenol + CO2 (R01238, EC 4.1.1.61). Catalysed by flavin prenyltransferase: MchiMG62_24490.

The pathway described above: Degradation of aromatic compounds - Methanoculleus chikugoensis
KEGG pathway mchk01220
Class: Pathway map

Microorganisms are known to be capable of degrading diverse chemical substances including man-made chemicals in the environment that are mostly aromatic compounds. This diagram illustrates combination patterns of reaction modules for biodegradation of aromatic compounds, consisting of three main types of ring dihydroxylation modules, followed by meta- or ortho-cleavage modules, together with an optional preprocessing module for converting methyl group to carboxyl group on the aromatic ring.
